Pathway: Carbon metabolism - Oryza sativa japonica (Japanese rice)
KEGG pathway osa01200
Organism: Oryza sativa japonica (Japanese rice) (Eukaryotes > Plants > Monocots > Grass family)
The steps and any description are KEGG's general ones. This genome's genes are matched to them by orthology.
Class: Pathway map

Carbon metabolism is the most basic aspect of life. This map presents an overall view of central carbon metabolism, where the number of carbons is shown for each compound denoted by a circle, excluding a cofactor (CoA, CoM, THF, or THMPT) that is replaced by an asterisk. The map contains carbon utilization pathways of glycolysis (map00010), pentose phosphate pathway (map00030), and citrate cycle (map00020), and six known carbon fixation pathways (map00710 and map00720) as well as some pathways of methane metabolism (map00680). The six carbon fixation pathways are: (1) reductive pentose phosphate cycle (Calvin cycle) in plants and cyanobacteria that perform oxygenic photosynthesis, (2) reductive citrate cycle in photosynthetic green sulfur bacteria and some chemolithoautotrophs, (3) 3-hydroxypropionate bi-cycle in photosynthetic green nonsulfur bacteria, two variants of 4-hydroxybutyrate pathways in Crenarchaeota called (4) hydroxypropionate-hydroxybutyrate cycle and (5) dicarboxylate-hydroxybutyrate cycle, and (6) reductive acetyl-CoA pathway in methanogenic bacteria.

Reductive pentose phosphate cycle (Calvin cycle) (module M00165, complete in this genome):
1) CO2 + D-Ribulose 1,5-bisphosphate => 3-Phospho-D-glycerate. D-Ribulose 1,5-bisphosphate + CO2 + H2O <=> 2 3-Phospho-D-glycerate (R00024, EC 4.1.1.39). Catalysed by ribulose-bisphosphate carboxylase large chain: rbcL (3131463); ribulose-bisphosphate carboxylase small chain: 4328326, OsJ_17688 (4351966), RBCS1 (4352014), 4352016, 4352021.
2) 3-Phospho-D-glycerate <=> 3-Phospho-D-glyceroyl phosphate. ATP + 3-Phospho-D-glycerate <=> ADP + 3-Phospho-D-glyceroyl phosphate (R01512, EC 2.7.2.3). Catalysed by phosphoglycerate kinase: 4328435, 4339204, 4341792, 4348728, 9268592.
3) 3-Phospho-D-glyceroyl phosphate <=> D-Glyceraldehyde 3-phosphate. D-Glyceraldehyde 3-phosphate + Orthophosphate + NAD+ <=> 3-Phospho-D-glyceroyl phosphate + NADH + H+ (R01061, EC 1.2.1.12). Catalysed by glyceraldehyde 3-phosphate dehydrogenase (phosphorylating): 4328446, GAPC3 (4329892), GAPC2 (4336216), 4341782, GAPC (4344564). Alternatively: D-Glyceraldehyde 3-phosphate + Orthophosphate + NADP+ <=> 3-Phospho-D-glyceroyl phosphate + NADPH + H+ (R01063, EC 1.2.1.13). Catalysed by glyceraldehyde-3-phosphate dehydrogenase (NADP+) (phosphorylating): 4331495, 4336044.
4) D-Glyceraldehyde 3-phosphate <=> Glycerone phosphate (R01015, EC 5.3.1.1). Catalysed by triosephosphate isomerase (TIM): OsJ_00367 (4325211), 4327400, 4347691.
5) D-Glyceraldehyde 3-phosphate + Glycerone phosphate <=> D-Fructose 1,6-bisphosphate. D-Fructose 1,6-bisphosphate <=> Glycerone phosphate + D-Glyceraldehyde 3-phosphate (R01068, EC 4.1.2.13). Catalysed by fructose-bisphosphate aldolase, class I: FBA2 (107277365), AldC-1 (4325027), 4326074, FBA1 (4338737), 4341496, 4344545, ALDP (4349897).
6) D-Fructose 1,6-bisphosphate => D-Fructose 6-phosphate. D-Fructose 1,6-bisphosphate + H2O <=> D-Fructose 6-phosphate + Orthophosphate (R00762, EC 3.1.3.11). Catalysed by fructose-1,6-bisphosphatase I: CFBP1 (4325071), FBPase (4332364), 4338912, 4341770.
7) D-Fructose 6-phosphate + D-Glyceraldehyde 3-phosphate <=> D-Erythrose 4-phosphate + D-Xylulose 5-phosphate (R01067, EC 2.2.1.1). Catalysed by transketolase: 4335330, 4340025.
8) D-Erythrose 4-phosphate + Glycerone phosphate => Sedoheptulose 1,7-bisphosphate. Sedoheptulose 1,7-bisphosphate <=> Glycerone phosphate + D-Erythrose 4-phosphate (R01829, EC 4.1.2.13). Catalysed by fructose-bisphosphate aldolase, class I: FBA2, AldC-1, 4326074, FBA1, 4341496, 4344545, ALDP.
9) From the product of step 7: D-Erythrose 4-phosphate + D-Fructose 6-phosphate <=> Sedoheptulose 7-phosphate + D-Glyceraldehyde 3-phosphate. Sedoheptulose 7-phosphate + D-Glyceraldehyde 3-phosphate <=> D-Erythrose 4-phosphate + D-Fructose 6-phosphate (R08575, EC 2.2.1.2). Catalysed by transaldolase: 4327239, 4344683.
10) From the product of step 8: Sedoheptulose 1,7-bisphosphate => Sedoheptulose 7-phosphate. Sedoheptulose 1,7-bisphosphate + H2O <=> Sedoheptulose 7-phosphate + Orthophosphate (R01845, EC 3.1.3.37). Catalysed by sedoheptulose-bisphosphatase: 4335227.
11) Sedoheptulose 7-phosphate + D-Glyceraldehyde 3-phosphate <=> D-Ribose 5-phosphate + D-Xylulose 5-phosphate (R01641, EC 2.2.1.1). Catalysed by transketolase: 4335330, 4340025.
12) D-Ribose 5-phosphate <=> D-Ribulose 5-phosphate (R01056, EC 5.3.1.6). Catalysed by ribose 5-phosphate isomerase A: 4334316, 4335430, 4342543.
13) From the product of step 11: D-Xylulose 5-phosphate <=> D-Ribulose 5-phosphate. D-Ribulose 5-phosphate <=> D-Xylulose 5-phosphate (R01529, EC 5.1.3.1). Catalysed by ribulose-phosphate 3-epimerase: OsJ_09567 (4331761), PPE (4347508).
14) D-Ribulose 5-phosphate => D-Ribulose 1,5-bisphosphate. ATP + D-Ribulose 5-phosphate <=> ADP + D-Ribulose 1,5-bisphosphate (R01523, EC 2.7.1.19). Catalysed by phosphoribulokinase: 4330413, 9268984.

Photorespiration (module M00532, complete in this genome):
1) D-Ribulose 1,5-bisphosphate => 2-Phosphoglycolate + 3-Phospho-D-glycerate. D-Ribulose 1,5-bisphosphate + Oxygen <=> 3-Phospho-D-glycerate + 2-Phosphoglycolate (R03140, EC 4.1.1.39). Catalysed by ribulose-bisphosphate carboxylase large chain: rbcL; ribulose-bisphosphate carboxylase small chain: 4328326, OsJ_17688, RBCS1, 4352016, 4352021.
2) 2-Phosphoglycolate => Glycolate. 2-Phosphoglycolate + H2O <=> Glycolate + Orthophosphate (R01334, EC 3.1.3.18). Catalysed by phosphoglycolate phosphatase: 4336245, 4346547, 9271010.
3) Glycolate + Oxygen <=> Glyoxylate + Hydrogen peroxide (R00475, EC 1.1.3.15). Catalysed by (S)-2-hydroxy-acid oxidase: GLO1 (4334349), GLO3 (4337048), GLO5 (4342420), GLO4 (4343908).
4) Hydrogen peroxide => Oxygen. 2 Hydrogen peroxide <=> Oxygen + 2 H2O (R00009, EC 1.11.1.6). Catalysed by catalase: CAT-A (4328073), 4331509, CAT-B (4342124).
5) From the product of step 3: Glyoxylate + L-Glutamate => 2-Oxoglutarate + Glycine. Glycine + 2-Oxoglutarate <=> Glyoxylate + L-Glutamate (R00372, EC 2.6.1.4, 2.6.1.44). Catalysed by alanine-glyoxylate transaminase / (R)-3-amino-2-methylpropionate-pyruvate transaminase: 4331779, 4332775, 4339095; alanine-glyoxylate transaminase / serine-glyoxylate transaminase / serine-pyruvate transaminase: 4345962; glutamate--glyoxylate aminotransferase: 4342210.
Alternative to step 5: Glyoxylate => Glycine. L-Alanine + Glyoxylate <=> Pyruvate + Glycine (R00369, EC 2.6.1.44). Catalysed by alanine-glyoxylate transaminase / (R)-3-amino-2-methylpropionate-pyruvate transaminase: 4331779, 4332775, 4339095; alanine-glyoxylate transaminase / serine-glyoxylate transaminase / serine-pyruvate transaminase: 4345962; glutamate--glyoxylate aminotransferase: 4342210.
6) Glycine => L-Serine. 5,10-Methylenetetrahydrofolate + Glycine + H2O <=> Tetrahydrofolate + L-Serine (R00945, EC 2.1.2.1). Catalysed by glycine hydroxymethyltransferase: 4324773, 4334048, 4338868, 4350456, 4352058.
7) L-Serine + Glyoxylate <=> Hydroxypyruvate + Glycine (R00588, EC 2.6.1.45). Catalysed by alanine-glyoxylate transaminase / serine-glyoxylate transaminase / serine-pyruvate transaminase: 4345962.
8) Hydroxypyruvate => D-Glycerate. D-Glycerate + NAD+ <=> Hydroxypyruvate + NADH + H+ (R01388, EC 1.1.1.29, 1.1.1.81). Catalysed by glycerate dehydrogenase: 4327981; glyoxylate/hydroxypyruvate reductase: 4334913, 4334914, 4334915, 4334916. Alternatively: D-Glycerate + NADP+ <=> Hydroxypyruvate + NADPH + H+ (R01392, EC 1.1.1.79, 1.1.1.81). Catalysed by glyoxylate/hydroxypyruvate reductase: 4334913, 4334914, 4334915, 4334916; glyoxylate/succinic semialdehyde reductase: 4326312, 4329690.
9) D-Glycerate => 3-Phospho-D-glycerate. ATP + D-Glycerate <=> ADP + 3-Phospho-D-glycerate (R01514, EC 2.7.1.31). Catalysed by D-glycerate 3-kinase: 4324401.
10) From the product of step 7: Glycine => Ammonia. Glycine + Tetrahydrofolate + NAD+ <=> 5,10-Methylenetetrahydrofolate + Ammonia + CO2 + NADH + H+ (R01221, EC 1.4.1.27). Catalysed by glycine cleavage system P protein (glycine dehydrogenase): 4325932, 4341516; dihydrolipoyl dehydrogenase: 4326849, 4326980, 4337862, 4337881; glycine cleavage system T protein (aminomethyltransferase): 4337051; glycine cleavage system H protein: 4328441, 4341790, GDCSH (4349114).

Pentose phosphate pathway (Pentose phosphate cycle) (module M00004, complete in this genome):
1) beta-D-Glucose 6-phosphate => D-Glucono-1,5-lactone 6-phosphate. beta-D-Glucose 6-phosphate + NADP+ <=> D-Glucono-1,5-lactone 6-phosphate + NADPH + H+ (R02736, EC 1.1.1.363, 1.1.1.49). Catalysed by glucose-6-phosphate 1-dehydrogenase: 4329889, 4332659, 4333103, 4336209, 4342988. Alternatively: beta-D-Glucose 6-phosphate + NAD+ <=> D-Glucono-1,5-lactone 6-phosphate + NADH + H+ (R10907, EC 1.1.1.363). Catalysed by glucose-6-phosphate 1-dehydrogenase: 4329889, 4332659, 4333103, 4336209, 4342988.
2) D-Glucono-1,5-lactone 6-phosphate => 6-Phospho-D-gluconate. D-Glucono-1,5-lactone 6-phosphate + H2O <=> 6-Phospho-D-gluconate (R02035, EC 3.1.1.31). Catalysed by 6-phosphogluconolactonase: 4333117, 4343843, OsJ_28176 (4346232), 4347654.
3) 6-Phospho-D-gluconate => D-Ribulose 5-phosphate. 6-Phospho-D-gluconate + NADP+ <=> D-Ribulose 5-phosphate + CO2 + NADPH + H+ (R01528, EC 1.1.1.44). Catalysed by 6-phosphogluconate dehydrogenase: G6PGH1 (4339892), 6PGDH2 (4350528). Alternatively: 6-Phospho-D-gluconate + NAD+ <=> D-Ribulose 5-phosphate + CO2 + NADH + H+ (R10221, EC 1.1.1.343). Catalysed by 6-phosphogluconate dehydrogenase: G6PGH1, 6PGDH2.
4) D-Ribulose 5-phosphate <=> D-Xylulose 5-phosphate. Reaction R01529 (OsJ_09567, PPE), as in step 13 of module M00165.
5) From the product of step 3: D-Ribulose 5-phosphate <=> D-Ribose 5-phosphate. Reaction R01056 (4334316, 4335430, 4342543), as in step 12 of module M00165.
6) D-Ribose 5-phosphate + D-Xylulose 5-phosphate <=> Sedoheptulose 7-phosphate + D-Glyceraldehyde 3-phosphate. Reaction R01641 (4335330, 4340025), as in step 11 of module M00165.
7) Sedoheptulose 7-phosphate + D-Glyceraldehyde 3-phosphate <=> D-Erythrose 4-phosphate + D-Fructose 6-phosphate. Reaction R08575 (4327239, 4344683), as in step 9 of module M00165.
8) D-Erythrose 4-phosphate + D-Xylulose 5-phosphate <=> D-Fructose 6-phosphate + D-Glyceraldehyde 3-phosphate. Reaction R01067 (4335330, 4340025), as in step 7 of module M00165.
9) D-Fructose 6-phosphate <=> alpha-D-Glucose 6-phosphate. alpha-D-Glucose 6-phosphate <=> D-Fructose 6-phosphate (R13199, EC 5.3.1.9). Catalysed by glucose-6-phosphate isomerase: GPI-A (4334290), GPI-B (4340677), 4345842, 4347311.
10) alpha-D-Glucose 6-phosphate <=> beta-D-Glucose 6-phosphate (R02739, EC 5.3.1.9). Catalysed by glucose-6-phosphate isomerase: GPI-A, GPI-B, 4345842, 4347311.

Glycolysis (Embden-Meyerhof pathway), glucose => pyruvate (module M00001, complete in this genome):
1) alpha-D-Glucose => alpha-D-Glucose 6-phosphate. ATP + alpha-D-Glucose <=> ADP + alpha-D-Glucose 6-phosphate (R01786, EC 2.7.1.1). Catalysed by hexokinase: HXK10 (107275630), HXK5 (4324666), HXK3 (4326516), HXK2 (4326547), HXK4 (4326776), HXK6 (4338010), HXK5 (4339361), HXK2 (4339420), HXK4 (4342654), HXK1 (4343113).
2) alpha-D-Glucose 6-phosphate <=> D-Fructose 6-phosphate. Reaction R13199 (GPI-A, GPI-B, 4345842, 4347311), as in step 9 of module M00004.
3) D-Fructose 6-phosphate => D-Fructose 1,6-bisphosphate. ATP + D-Fructose 6-phosphate <=> ADP + D-Fructose 1,6-bisphosphate (R00756, EC 2.7.1.11). Catalysed by 6-phosphofructokinase 1: 4327196, 4327301, 4336113, 4338034, 4339369, 4340153, 4347060, 4347383, 4348582.
4) D-Fructose 1,6-bisphosphate <=> Glycerone phosphate + D-Glyceraldehyde 3-phosphate. Reaction R01068 (FBA2, AldC-1, 4326074, FBA1, 4341496, 4344545, ALDP), as in step 5 of module M00165.
5) Glycerone phosphate <=> D-Glyceraldehyde 3-phosphate. Reaction R01015 (OsJ_00367, 4327400, 4347691), as in step 4 of module M00165.
6) D-Glyceraldehyde 3-phosphate <=> 3-Phospho-D-glyceroyl phosphate. Reaction R01061 (4328446, GAPC3, GAPC2, 4341782, GAPC), as in step 3 of module M00165. Alternatively: Reaction R01063 (4331495, 4336044), as in step 3 of module M00165.
7) 3-Phospho-D-glyceroyl phosphate <=> 3-Phospho-D-glycerate. Reaction R01512 (4328435, 4339204, 4341792, 4348728, 9268592), as in step 2 of module M00165.
8) 3-Phospho-D-glycerate <=> 2-Phospho-D-glycerate. 2-Phospho-D-glycerate <=> 3-Phospho-D-glycerate (R01518, EC 5.4.2.11, 5.4.2.12). Catalysed by 2,3-bisphosphoglycerate-dependent phosphoglycerate mutase: 4330747; 2,3-bisphosphoglycerate-independent phosphoglycerate mutase: 4327493, 4332728, 4339133; 2,3-bisphosphoglycerate-dependent phosphoglycerate mutase: 9270925.
9) 2-Phospho-D-glycerate <=> Phosphoenolpyruvate. 2-Phospho-D-glycerate <=> Phosphoenolpyruvate + H2O (R00658, EC 4.2.1.11). Catalysed by enolase 1/2/3: 4332253, 4332356, 4340042, 4346906, AD709 (4348176).
10) Phosphoenolpyruvate => Pyruvate. ATP + Pyruvate <=> ADP + Phosphoenolpyruvate (R00200, EC 2.7.1.40). Catalysed by pyruvate kinase: 4324263, 4327173, 4333694, 4337406, 4342564, 4349454, OsJ_32969 (4349774), 4350078, OsJ_35209 (4351493).

Citrate cycle (TCA cycle, Krebs cycle) (module M00009, complete in this genome):
1) Acetyl-CoA + Oxaloacetate <=> Citrate. Citrate + CoA <=> Acetyl-CoA + H2O + Oxaloacetate (R00351, EC 2.3.3.1). Catalysed by citrate synthase: 4328598, 4328812, 4350660.
2) Citrate => Isocitrate. Citrate <=> cis-Aconitate + H2O (R01325, EC 4.2.1.3). Catalysed by aconitate hydratase: 4331547, 4340833, 9270306. Then: Isocitrate <=> cis-Aconitate + H2O (R01900, EC 4.2.1.3). Catalysed by aconitate hydratase: 4331547, 4340833, 9270306. Alternatively: Citrate <=> Isocitrate (R01324, EC 4.2.1.3). Catalysed by aconitate hydratase: 4331547, 4340833, 9270306.
3) Isocitrate => 2-Oxoglutarate. Isocitrate + NADP+ <=> Oxalosuccinate + NADPH + H+ (R01899, EC 1.1.1.42). Catalysed by isocitrate dehydrogenase: 4324176, 4327213, 4336353, 4339674. Then: Oxalosuccinate <=> 2-Oxoglutarate + CO2 (R00268, EC 1.1.1.42). Catalysed by isocitrate dehydrogenase: 4324176, 4327213, 4336353, 4339674. Alternatively: Isocitrate + NADP+ <=> 2-Oxoglutarate + CO2 + NADPH + H+ (R00267, EC 1.1.1.42). Catalysed by isocitrate dehydrogenase: 4324176, 4327213, 4336353, 4339674. Alternatively: Isocitrate + NAD+ <=> 2-Oxoglutarate + CO2 + NADH + H+ (R00709, EC 1.1.1.41). Catalysed by isocitrate dehydrogenase (NAD+): 4324442, 4329858, 4336169.
4) 2-Oxoglutarate + Enzyme N6-(lipoyl)lysine => [Dihydrolipoyllysine-residue succinyltransferase] S-succinyldihydrolipoyllysine. 2-Oxoglutarate + Thiamin diphosphate <=> 3-Carboxy-1-hydroxypropyl-ThPP + CO2 (R00621, EC 1.2.4.2). Catalysed by 2-oxoglutarate dehydrogenase E1 component: 4335673, 4344403. Then: 3-Carboxy-1-hydroxypropyl-ThPP + Enzyme N6-(lipoyl)lysine <=> [Dihydrolipoyllysine-residue succinyltransferase] S-succinyldihydrolipoyllysine + Thiamin diphosphate (R03316, EC 1.2.4.2). Catalysed by 2-oxoglutarate dehydrogenase E1 component: 4335673, 4344403. Alternatively: 2-Oxoglutarate + Enzyme N6-(lipoyl)lysine <=> [Dihydrolipoyllysine-residue succinyltransferase] S-succinyldihydrolipoyllysine + CO2 (R01700, EC 1.2.4.2). Catalysed by 2-oxoglutarate dehydrogenase E1 component: 4335673, 4344403.
5) [Dihydrolipoyllysine-residue succinyltransferase] S-succinyldihydrolipoyllysine => Succinyl-CoA + Enzyme N6-(dihydrolipoyl)lysine. Succinyl-CoA + Enzyme N6-(dihydrolipoyl)lysine <=> CoA + [Dihydrolipoyllysine-residue succinyltransferase] S-succinyldihydrolipoyllysine (R02570, EC 2.3.1.61). Catalysed by 2-oxoglutarate dehydrogenase E2 component (dihydrolipoamide succinyltransferase): 4335689, 9266803.
6) Enzyme N6-(dihydrolipoyl)lysine => Enzyme N6-(lipoyl)lysine. Enzyme N6-(dihydrolipoyl)lysine + NAD+ <=> Enzyme N6-(lipoyl)lysine + NADH + H+ (R07618, EC 1.8.1.4). Catalysed by dihydrolipoyl dehydrogenase: 4326849, 4326980, 4337862, 4337881.
7) Succinyl-CoA <=> Succinate. GTP + Succinate + CoA <=> GDP + Orthophosphate + Succinyl-CoA (R00432, EC 6.2.1.4). Catalysed by succinyl-CoA synthetase alpha subunit: OsJ_24862 (4343710); succinyl-CoA synthetase beta subunit: OsJ_07569 (4330016). Alternatively: ITP + Succinate + CoA <=> IDP + Orthophosphate + Succinyl-CoA (R00727, EC 6.2.1.4). Catalysed by succinyl-CoA synthetase alpha subunit: OsJ_24862; succinyl-CoA synthetase beta subunit: OsJ_07569.
8) Succinate <=> Fumarate. Quinone + Succinate <=> Hydroquinone + Fumarate (R02164, EC 1.3.5.1). Catalysed by succinate dehydrogenase (ubiquinone) flavoprotein subunit: FP (4342350); succinate dehydrogenase (ubiquinone) iron-sulfur subunit: Ip (4344541), 4346890; succinate dehydrogenase (ubiquinone) cytochrome b560 subunit: OsJ_05172 (4328125), OsJ_24481 (4343404); succinate dehydrogenase (ubiquinone) subunit 4: SDH4 (4326521), 4338591.
9) Fumarate <=> (S)-Malate. (S)-Malate <=> Fumarate + H2O (R01082, EC 4.2.1.2). Catalysed by fumarate hydratase, class II: 4332774.
10) (S)-Malate <=> Oxaloacetate. (S)-Malate + NAD+ <=> Oxaloacetate + NADH + H+ (R00342, EC 1.1.1.37). Catalysed by malate dehydrogenase: 4336595, PP37 (4348905); malate dehydrogenase: 4326249, 4327423, 4334274, 4339682, 4343993, 4345657, OsJ_36976 (4352871).

C4-dicarboxylic acid cycle, NAD - malic enzyme type (module M00171, complete in this genome):
1) Phosphoenolpyruvate => Oxaloacetate. Orthophosphate + Oxaloacetate <=> H2O + Phosphoenolpyruvate + CO2 (R00345, EC 4.1.1.31). Catalysed by phosphoenolpyruvate carboxylase: 4325309, 4325531, 4326138, 4328859, 4345387, 4346699.
2) Oxaloacetate <=> L-Aspartate. L-Aspartate + 2-Oxoglutarate <=> Oxaloacetate + L-Glutamate (R00355, EC 2.6.1.1). Catalysed by aspartate aminotransferase, cytoplasmic: 4325621; aspartate aminotransferase, mitochondrial: 4328828, 4341252.
3) L-Aspartate <=> Oxaloacetate. Reaction R00355 (4325621, 4328828, 4341252), as in step 2 of module M00171.
4) Oxaloacetate <=> (S)-Malate. Reaction R00342 (4336595, PP37, 4326249, 4327423, 4334274, 4339682, 4343993, 4345657, OsJ_36976), as in step 10 of module M00009.
5) (S)-Malate <=> Pyruvate. (S)-Malate + NAD+ <=> Pyruvate + CO2 + NADH + H+ (R00214, EC 1.1.1.39). Catalysed by malate dehydrogenase (decarboxylating): 4343294, 4349051.
6) Pyruvate <=> L-Alanine. L-Alanine + 2-Oxoglutarate <=> Pyruvate + L-Glutamate (R00258, EC 2.6.1.2). Catalysed by alanine transaminase: 4343916, 4347138, 4348524, 4348525, 9266500; glutamate--glyoxylate aminotransferase: 4342210.
7) L-Alanine <=> Pyruvate. Reaction R00258 (4343916, 4347138, 4348524, 4348525, 9266500, 4342210), as in step 6 of module M00171.
8) Pyruvate => Phosphoenolpyruvate. ATP + Pyruvate + Orthophosphate <=> AMP + Phosphoenolpyruvate + Diphosphate (R00206, EC 2.7.9.1). Catalysed by pyruvate, orthophosphate dikinase: CPDK2 (4333181), cpdK (4338750).

Glyoxylate cycle (module M00012, complete in this genome):
1) Acetyl-CoA + Oxaloacetate <=> Citrate. Reaction R00351 (4328598, 4328812, 4350660), as in step 1 of module M00009.
2) Citrate => cis-Aconitate. Reaction R01325 (4331547, 4340833, 9270306), as in step 2 of module M00009.
3) cis-Aconitate => Isocitrate. Reaction R01900 (4331547, 4340833, 9270306), as in step 2 of module M00009.
4) Isocitrate => Glyoxylate. Isocitrate <=> Succinate + Glyoxylate (R00479, EC 4.1.3.1). Catalysed by isocitrate/methylisocitrate lyase: ICL (4343441).
5) Acetyl-CoA + Glyoxylate <=> (S)-Malate. (S)-Malate + CoA <=> Acetyl-CoA + H2O + Glyoxylate (R00472, EC 2.3.3.9). Catalysed by malate synthase: MS (9268154).
6) (S)-Malate <=> Oxaloacetate. Reaction R00342 (4336595, PP37, 4326249, 4327423, 4334274, 4339682, 4343993, 4345657, OsJ_36976), as in step 10 of module M00009.

C4-dicarboxylic acid cycle, NADP - malic enzyme type (module M00172, complete in this genome):
1) Phosphoenolpyruvate => Oxaloacetate. Reaction R00345 (4325309, 4325531, 4326138, 4328859, 4345387, 4346699), as in step 1 of module M00171.
2) Oxaloacetate <=> (S)-Malate. (S)-Malate + NADP+ <=> Oxaloacetate + NADPH + H+ (R00343, EC 1.1.1.82). Catalysed by malate dehydrogenase (NADP+): P0543D10.7 (4346332).
3) (S)-Malate <=> Pyruvate + CO2. (S)-Malate + NADP+ <=> Pyruvate + CO2 + NADPH + H+ (R00216, EC 1.1.1.40). Catalysed by malate dehydrogenase (oxaloacetate-decarboxylating)(NADP+): NADP-ME2 (4324717), 4326552, ME6 (4326769), 4338007.
4) Pyruvate => Phosphoenolpyruvate. Reaction R00206 (CPDK2, cpdK), as in step 8 of module M00171.

Glycine cleavage system (module M00621, complete in this genome):
1) Glycine + Lipoylprotein <=> [Protein]-S8-aminomethyldihydrolipoyllysine + CO2 (R03425, EC 1.4.4.2). Catalysed by glycine cleavage system P protein (glycine dehydrogenase): 4325932, 4341516.
2) [Protein]-S8-aminomethyldihydrolipoyllysine + Tetrahydrofolate <=> Dihydrolipoylprotein + 5,10-Methylenetetrahydrofolate + Ammonia (R04125, EC 2.1.2.10). Catalysed by glycine cleavage system T protein (aminomethyltransferase): 4337051.
3) Dihydrolipoylprotein => Lipoylprotein. Dihydrolipoylprotein + NAD+ <=> Lipoylprotein + NADH + H+ (R03815, EC 1.8.1.4). Catalysed by dihydrolipoyl dehydrogenase: 4326849, 4326980, 4337862, 4337881.
4) From the substrate of step 2: Glycine + Tetrahydrofolate => Ammonia + 5,10-Methylenetetrahydrofolate. Reaction R01221 (4325932, 4341516, 4326849, 4326980, 4337862, 4337881, 4337051, 4328441, 4341790, GDCSH), as in step 10 of module M00532.

Serine biosynthesis, glycerate-3P => serine (module M00020, complete in this genome):
1) 3-Phospho-D-glycerate => 3-Phosphonooxypyruvate. 3-Phospho-D-glycerate + NAD+ <=> 3-Phosphonooxypyruvate + NADH + H+ (R01513, EC 1.1.1.95). Catalysed by D-3-phosphoglycerate dehydrogenase / 2-oxoglutarate reductase: 4337230, 4341713, 4345710.
2) 3-Phosphonooxypyruvate => O-Phospho-L-serine. O-Phospho-L-serine + 2-Oxoglutarate <=> 3-Phosphonooxypyruvate + L-Glutamate (R04173, EC 2.6.1.52). Catalysed by phosphoserine aminotransferase: 9270715.
3) O-Phospho-L-serine => L-Serine. O-Phospho-L-serine + H2O <=> L-Serine + Orthophosphate (R00582, EC 3.1.3.3). Catalysed by phosphoserine phosphatase: 4350964, 4352281.

Cysteine biosynthesis, serine => cysteine (module M00021, complete in this genome):
1) L-Serine => O-Acetyl-L-serine. L-Serine + Acetyl-CoA <=> O-Acetyl-L-serine + CoA (R00586, EC 2.3.1.30). Catalysed by serine O-acetyltransferase: 136351080, P0690B02.9 (4324655), OJ1006F06.16 (4331528), SAT3 (4331861), SAT4 (4331941), SAT5 (4339425).
2) O-Acetyl-L-serine + Hydrogen sulfide => L-Cysteine. O-Acetyl-L-serine + Hydrogen sulfide <=> L-Cysteine + Acetate (R00897, EC 2.5.1.47). Catalysed by cysteine synthase: 107276344, 107277031, 4327819, 4332062, CSase (4334101), 4340140, 4340142, 4341321, 4341322, CSase (4352839), 9266140; L-3-cyanoalanine synthase/ cysteine synthase: 4335048.

Malonate semialdehyde pathway, propanoyl-CoA => acetyl-CoA (module M00013, partly present):
1) Propanoyl-CoA => Propenoyl-CoA. Propanoyl-CoA + Oxygen <=> Propenoyl-CoA + Hydrogen peroxide (R12356, EC 1.3.3.6). Catalysed by acyl-CoA oxidase: 4324062, 4337904, 4339846, 4340972, 4340976, 4340986, 4350881.
2) Propenoyl-CoA => 3-Hydroxypropionyl-CoA. Reaction R03045. No gene is listed for this step.
3) 3-Hydroxypropionyl-CoA => 3-Hydroxypropanoate. 3-Hydroxypropanoate + CoA <=> 3-Hydroxypropionyl-CoA + H2O (R03158, EC 3.1.2.4). Catalysed by 3-hydroxyisobutyryl-CoA hydrolase: 4324637, 4341424, 4349332, 4349468, 4351929.
4) 3-Hydroxypropanoate => 3-Oxopropanoate. 3-Hydroxypropanoate + NAD+ <=> 3-Oxopropanoate + NADH + H+ (R01608, EC 1.1.1.59). Catalysed by 3-hydroxyisobutyrate/3-hydroxypropionate dehydrogenase: 9268115.
5) 3-Oxopropanoate => Acetyl-CoA. 3-Oxopropanoate + CoA + NAD+ <=> Acetyl-CoA + CO2 + NADH + H+ (R00705, EC 1.2.1.18, 1.2.1.27). Catalysed by malonate-semialdehyde dehydrogenase (acetylating) / methylmalonate-semialdehyde dehydrogenase: 4342610. Alternatively: 3-Oxopropanoate + CoA + NADP+ <=> Acetyl-CoA + CO2 + NADPH + H+ (R00706, EC 1.2.1.18). Catalysed by malonate-semialdehyde dehydrogenase (acetylating) / methylmalonate-semialdehyde dehydrogenase: 4342610.

Further reactions:
Succinate semialdehyde <=> 4-Hydroxybutanoic acid. 4-Hydroxybutanoic acid + NADP+ <=> Succinate semialdehyde + H+ + NADPH (R09281, EC 1.1.1.-). Catalysed by glyoxylate/succinic semialdehyde reductase: 4326312, 4329690.
Acetoacetyl-CoA <=> Acetyl-CoA. 2 Acetyl-CoA <=> CoA + Acetoacetyl-CoA (R00238, EC 2.3.1.9). Catalysed by acetyl-CoA C-acetyltransferase: 4326136, 4346520.
Acetate => Acetyl-CoA. ATP + Acetate + CoA <=> AMP + Diphosphate + Acetyl-CoA (R00235, EC 6.2.1.1). Catalysed by acetyl-CoA synthetase: 4329518, 4335745; acetate/butyrate---CoA ligase: 4332592, 4332593.
Formate + Tetrahydrofolate => 10-Formyltetrahydrofolate. Tetrahydrofolate + Formate + ATP <=> ADP + Orthophosphate + 10-Formyltetrahydrofolate (R00943, EC 6.3.4.3). Catalysed by formate--tetrahydrofolate ligase: 4347204.
10-Formyltetrahydrofolate => 5,10-Methenyltetrahydrofolate. 5,10-Methenyltetrahydrofolate + H2O <=> 10-Formyltetrahydrofolate + H+ (R01655, EC 3.5.4.9). Catalysed by methylenetetrahydrofolate dehydrogenase (NADP+) / methenyltetrahydrofolate cyclohydrolase: 4328117, 4337829, 4346746.
5,10-Methenyltetrahydrofolate => 5,10-Methylenetetrahydrofolate. 5,10-Methylenetetrahydrofolate + NADP+ <=> 5,10-Methenyltetrahydrofolate + NADPH (R01220, EC 1.5.1.5). Catalysed by methylenetetrahydrofolate dehydrogenase (NADP+) / methenyltetrahydrofolate cyclohydrolase: 4328117, 4337829, 4346746.
5,10-Methylenetetrahydrofolate => 5-Methyltetrahydrofolate. 5-Methyltetrahydrofolate + NAD+ <=> 5,10-Methylenetetrahydrofolate + NADH + H+ (R07168, EC 1.5.1.54). Catalysed by methylenetetrahydrofolate reductase (NADH): 4334554.
Oxaloacetate => Phosphoenolpyruvate. ATP + Oxaloacetate <=> ADP + Phosphoenolpyruvate + CO2 (R00341, EC 4.1.1.49). Catalysed by phosphoenolpyruvate carboxykinase (ATP): 4332293, 4348268.
D-Ribose 5-phosphate <=> 5-Phospho-alpha-D-ribose 1-diphosphate. ATP + D-Ribose 5-phosphate <=> AMP + 5-Phospho-alpha-D-ribose 1-diphosphate (R01049, EC 2.7.6.1). Catalysed by ribose-phosphate pyrophosphokinase: 107276220, 4328168, 4341535.
2-Oxoglutarate <=> L-Glutamate. L-Glutamate + NADP+ + H2O <=> 2-Oxoglutarate + Ammonia + NADPH + H+ (R00248, EC 1.4.1.3). Catalysed by glutamate dehydrogenase (NAD(P)+): GDH3 (4330164), GDH (4334405), GDH2 (4336554).
Pyruvate => Acetyl-CoA. Pyruvate + CoA + NAD+ <=> Acetyl-CoA + CO2 + NADH + H+ (R00209, EC 1.2.1.104). Catalysed by pyruvate dehydrogenase E1 component subunit alpha: OsJ_08320 (4330673), OsJ_13591 (4334968), PDHE1-A (4340640); pyruvate dehydrogenase E1 component subunit beta: OsJ_11888 (4333564), OsJ_28086 (4346159), OsJ_29962 (4347531), 4352803; dihydrolipoyl dehydrogenase: 4326849, 4326980, 4337862, 4337881; pyruvate dehydrogenase E2 component (dihydrolipoyllysine-residue acetyltransferase): 4328010, 4339859, 4341113, 4343003, 4345640, 4347022, 4351678.
Butanoyl-CoA => Crotonoyl-CoA. Butanoyl-CoA + FAD <=> FADH2 + Crotonoyl-CoA (R01175, EC 1.3.3.6). Catalysed by acyl-CoA oxidase: 4324062, 4337904, 4339846, 4340972, 4340976, 4340986, 4350881.
(S)-3-Hydroxybutanoyl-CoA <=> Acetoacetyl-CoA. (S)-3-Hydroxybutanoyl-CoA + NADP+ <=> Acetoacetyl-CoA + NADPH + H+ (R01976, EC 1.1.1.157). Catalysed by 3-hydroxybutyryl-CoA dehydrogenase: 4325632.
D-Glyceraldehyde 3-phosphate => 3-Phospho-D-glycerate. D-Glyceraldehyde 3-phosphate + NADP+ + H2O <=> 3-Phospho-D-glycerate + NADPH + H+ (R01058, EC 1.2.1.9). Catalysed by glyceraldehyde-3-phosphate dehydrogenase (NADP+): 4345685.
2-Oxoglutarate => Succinyl-CoA. 2-Oxoglutarate + CoA + NAD+ <=> Succinyl-CoA + CO2 + NADH + H+ (R08549, EC 1.2.1.105). Catalysed by 2-oxoglutarate dehydrogenase E1 component: 4335673, 4344403; dihydrolipoyl dehydrogenase: 4326849, 4326980, 4337862, 4337881; 2-oxoglutarate dehydrogenase E2 component (dihydrolipoamide succinyltransferase): 4335689, 9266803.
alpha-D-Glucose 6-phosphate <=> beta-D-Fructose 6-phosphate (R02740, EC 5.3.1.9). Catalysed by glucose-6-phosphate isomerase: GPI-A, GPI-B, 4345842, 4347311.
L-Serine => Ammonia + Pyruvate. L-Serine <=> Pyruvate + Ammonia (R00220, EC 4.3.1.19). Catalysed by threonine dehydratase: 4333898.
Formate => CO2. Formate + NAD+ <=> H+ + CO2 + NADH (R00519, EC 1.17.1.9). Catalysed by formate dehydrogenase: P0404G03.8 (4341069), OsJ_21395 (4341070).
D-Gluconic acid => 6-Phospho-D-gluconate. ATP + D-Gluconic acid <=> ADP + 6-Phospho-D-gluconate (R01737, EC 2.7.1.12). Catalysed by gluconokinase: 9266365.
Formaldehyde => Formate. S-Formylglutathione + H2O <=> Formate + Glutathione (R00527, EC 3.1.2.12). Catalysed by S-formylglutathione hydrolase: 4326513.
Formaldehyde => Formate. S-(Hydroxymethyl)glutathione + NAD+ <=> S-Formylglutathione + NADH + H+ (R06983, EC 1.1.1.284). Catalysed by S-(hydroxymethyl)glutathione dehydrogenase / alcohol dehydrogenase: FALDH (4331130), 4331893, 4331894, 4343942.
Formamide => Formate + Ammonia. Formamide + H2O <=> Formate + Ammonia (R00524, EC 3.5.1.49). Catalysed by formamidase: 4326894.

Modules complete in this genome:
Serine biosynthesis, glycerate-3P => serine (M00020)
Cysteine biosynthesis, serine => cysteine (M00021)
Citrate cycle, first carbon oxidation, oxaloacetate => 2-oxoglutarate (M00010)
Citrate cycle, second carbon oxidation, 2-oxoglutarate => oxaloacetate (M00011)
Glyoxylate cycle (M00012)
Glycolysis, core module involving three-carbon compounds (M00002)
Pentose phosphate pathway (Pentose phosphate cycle) (M00004)
PRPP biosynthesis, ribose-5P => PRPP (M00005)
Pentose phosphate pathway, oxidative phase, glucose-6P => ribulose-5P (M00006)
Glycolysis (Embden-Meyerhof pathway), glucose => pyruvate (M00001)
Pentose phosphate pathway, non-oxidative phase, fructose-6P => ribose-5P (M00007)
Citrate cycle (TCA cycle, Krebs cycle) (M00009)
C4-dicarboxylic acid cycle, phosphoenolpyruvate carboxykinase type (M00170)
C4-dicarboxylic acid cycle, NAD - malic enzyme type (M00171)
C4-dicarboxylic acid cycle, NADP - malic enzyme type (M00172)
Glycine cleavage system (M00621)
Photorespiration (M00532)
CAM (Crassulacean acid metabolism), dark (M00168)
Pyruvate oxidation, pyruvate => acetyl-CoA (M00307)
Reductive pentose phosphate cycle (Calvin cycle) (M00165)
CAM (Crassulacean acid metabolism), light (M00169)
